One subsystem of Lactobacillus salivarius strain KLA001 (Tjmoutinho/Lactobacillus), a genome-scale metabolic model of Ligilactobacillus salivarius: 7 reactions and 4 genes.
The model file names no subsystems; reactions are grouped by the subsystem or pathway that their identifiers have in BiGG, VMH, KEGG or MetaCyc, so a group may be only a fragment of its pathway.

reaction | equation | compartment | EC | gene rule | PMID
rxn04723 | H2O + NAD + 3-Methylsalicylaldehyde <=> NADH + 2 H+ + 3-Methylsalicylate | cytosol | 1.2.1.- | 1624__SBML_DOTfSBML_DOT__peg_._138 | -
(2-naphthyl)methanol:NAD+ oxidoreductase | NAD + (2-Naphthyl)methanol <=> NADH + H+ + 2-Naphthaldehyde | cytosol | 1.1.1.1 | 1624__SBML_DOTfSBML_DOT__peg_._1024 or 1624__SBML_DOTfSBML_DOT__peg_._1894 or 1624__SBML_DOTfSBML_DOT__peg_._2247 | -
rxn04737 | H2O + NAD + 2-Naphthaldehyde <=> NADH + 2 H+ + 2-Naphthoic acid | cytosol | 1.2.1.- | 1624__SBML_DOTfSBML_DOT__peg_._138 | -
salicylaldehyde:NAD+ oxidoreductase | H2O + NAD + Salicylaldehyde <=> NADH + 2 H+ + SALC | cytosol | 1.2.1.-, 1.2.1.65 | 1624__SBML_DOTfSBML_DOT__peg_._138 | -
1-hydroxymethylnaphthalene:NAD+ oxidoreductase | NAD + 1-Naphthalenemethanol <=> NADH + H+ + 1-Naphthaldehyde | cytosol | 1.1.1.1 | 1624__SBML_DOTfSBML_DOT__peg_._1024 or 1624__SBML_DOTfSBML_DOT__peg_._1894 or 1624__SBML_DOTfSBML_DOT__peg_._2247 | -
rxn04727 | H2O + NAD + 1-Naphthaldehyde <=> NADH + 2 H+ + 1-Naphthoic acid | cytosol | 1.2.1.- | 1624__SBML_DOTfSBML_DOT__peg_._138 | -
rxn04744 | H2O + NAD + 4-Hydroxymethylsalicylaldehyde <=> NADH + 2 H+ + 4-Hydroxymethylsalicylate | cytosol | 1.2.1.- | 1624__SBML_DOTfSBML_DOT__peg_._138 | -

Genes: 1624__SBML_DOTfSBML_DOT__peg_._138, 1624__SBML_DOTfSBML_DOT__peg_._1024, 1624__SBML_DOTfSBML_DOT__peg_._1894, 1624__SBML_DOTfSBML_DOT__peg_._2247

Subsystem: Naphthalene degradation